One subsystem of ecModel_batch (SysBioChalmers/EnzymeConstrained_humanModels), a genome-scale metabolic model of Homo sapiens: 34 reactions and 14 genes.

1. (No1)
   LacCer pool [cytosol] + UDP-N-acetylglucosamine [cytosol] + 0.00029869 prot_Q9BYG0 [extracellular] → H+ [cytosol] + lc3Cer [cytosol] + UDP [cytosol]
   Genes: B3GNT5

2. (arm)
   lc3Cer + UDP-galactose → pmet_HMR_0875  (cytosol)
   Genes: B4GALT1 or B4GALT2 or B4GALT4 or B4GALT3

3. (No1)
   5.4616e-08 prot_P15291 [extracellular] + pmet_HMR_0875 [cytosol] → H+ [cytosol] + paragloboside [cytosol] + UDP [cytosol]
   Genes: B4GALT1

4. (No1)
   CMP-N-acetylneuraminate [cytosol] + paragloboside [cytosol] + 0.00047081 prot_Q9Y274 [extracellular] → CMP [cytosol] + H+ [cytosol] + sialyl-3-paragloboside [cytosol]
   Genes: ST3GAL6

5. (No1)
   CMP-N-acetylneuraminate [cytosol] + sialyl-3-paragloboside [cytosol] + 0.016033 prot_Q92185 [extracellular] → 3,8-LD1 [cytosol] + CMP [cytosol] + H+ [cytosol]
   Genes: ST8SIA1

6. (No1)
   GDP-L-fucose [cytosol] + sialyl-3-paragloboside [cytosol] + 0.039683 prot_P22083 [extracellular] → GDP [cytosol] + H+ [cytosol] + IV3NeuAc,III3Fuc-nLc4Cer [cytosol]
   Genes: FUT4

7. (arm)
   paragloboside + UDP-N-acetylglucosamine → pmet_HMR_0889  (cytosol)
   Genes: B3GNT2 or B4GAT1 or B3GNT4

8. (No1)
   0.0015694 prot_Q9NY97 [extracellular] + pmet_HMR_0889 [cytosol] → H+ [cytosol] + nLc5Cer [cytosol] + UDP [cytosol]
   Genes: B3GNT2

9. (arm)
   nLc5Cer + UDP-galactose → pmet_HMR_0890  (cytosol)
   Genes: B4GALT1 or B4GALT2 or B4GALT4 or B4GALT3

10. (No1)
   5.4616e-08 prot_P15291 [extracellular] + pmet_HMR_0890 [cytosol] → H+ [cytosol] + nLc6Cer [cytosol] + UDP [cytosol]
   Genes: B4GALT1

11. (arm)
   nLc6Cer + UDP-N-acetylglucosamine → pmet_HMR_0891  (cytosol)
   Genes: B3GNT2 or B4GAT1 or B3GNT4

12. (No1)
   0.0015694 prot_Q9NY97 [extracellular] + pmet_HMR_0891 [cytosol] → H+ [cytosol] + nLc7Cer [cytosol] + UDP [cytosol]
   Genes: B3GNT2

13. (No1)
   nLc7Cer [cytosol] + UDP-galactose [cytosol] + 0.0015694 prot_Q9Y2A9 [extracellular] → H+ [cytosol] + nLc8Cer [cytosol] + UDP [cytosol]
   Genes: B3GNT3

14. (No1)
   GDP-L-fucose [cytosol] + nLc8Cer [cytosol] + 0.039683 prot_P22083 [extracellular] → G00084 [cytosol] + GDP [cytosol]
   Genes: FUT4

15. (No1)
   G00084 [cytosol] + GDP-L-fucose [cytosol] + 0.039683 prot_P22083 [extracellular] → G00085 [cytosol] + GDP [cytosol]
   Genes: FUT4

16. (No1)
   G00085 [cytosol] + GDP-L-fucose [cytosol] + 0.039683 prot_P22083 [extracellular] → G00086 [cytosol] + GDP [cytosol]
   Genes: FUT4

17. (No2)
   0.00029869 prot_O43505 [extracellular] + pmet_HMR_0891 [cytosol] → H+ [cytosol] + nLc7Cer [cytosol] + UDP [cytosol]
   Genes: B4GAT1

18. (No3)
   0.0015694 prot_Q9C0J1 [extracellular] + pmet_HMR_0891 [cytosol] → H+ [cytosol] + nLc7Cer [cytosol] + UDP [cytosol]
   Genes: B3GNT4

19. (No1)
   GDP-L-fucose [cytosol] + nLc6Cer [cytosol] + 0.039683 prot_Q10981 [extracellular] → GDP [cytosol] + H+ [cytosol] + VI2Fuc-nLc6 [cytosol]
   Genes: FUT2

20. (No1)
   GDP-L-fucose [cytosol] + VI2Fuc-nLc6 [cytosol] + 0.039683 prot_P22083 [extracellular] → G00081 [cytosol] + GDP [cytosol]
   Genes: FUT4

21. (No1)
   G00081 [cytosol] + GDP-L-fucose [cytosol] + 0.039683 prot_P22083 [extracellular] → G00082 [cytosol] + GDP [cytosol]
   Genes: FUT4

22. (No1)
   nLc6Cer [cytosol] + UDP-N-acetylglucosamine [cytosol] + 0.003781 prot_Q8N0V5 [extracellular] → G00077 [cytosol] + H+ [cytosol] + UDP [cytosol]
   Genes: GCNT2

23. (No1)
   CMP-N-acetylneuraminate [cytosol] + nLc6Cer [cytosol] + 0.00047081 prot_Q9Y274 [extracellular] → CMP [cytosol] + H+ [cytosol] + VI3NeuAc-nLc6Cer [cytosol]
   Genes: ST3GAL6

24. (No1)
   GDP-L-fucose [cytosol] + nLc6Cer [cytosol] + 0.039683 prot_P22083 [extracellular] → GDP [cytosol] + H+ [cytosol] + III3Fuc-nLc6Cer [cytosol]
   Genes: FUT4

25. (No2)
   5.4616e-08 prot_O60909 [extracellular] + pmet_HMR_0890 [cytosol] → H+ [cytosol] + nLc6Cer [cytosol] + UDP [cytosol]
   Genes: B4GALT2

26. (No3)
   7.716e-05 prot_O60513 [extracellular] + pmet_HMR_0890 [cytosol] → H+ [cytosol] + nLc6Cer [cytosol] + UDP [cytosol]
   Genes: B4GALT4

27. (No4)
   5.4616e-08 prot_O60512 [extracellular] + pmet_HMR_0890 [cytosol] → H+ [cytosol] + nLc6Cer [cytosol] + UDP [cytosol]
   Genes: B4GALT3

28. (No2)
   pmet_HMR_0889 [cytosol] + 0.00029869 prot_O43505 [extracellular] → H+ [cytosol] + nLc5Cer [cytosol] + UDP [cytosol]
   Genes: B4GAT1

29. (No3)
   0.0015694 prot_Q9C0J1 [extracellular] + pmet_HMR_0889 [cytosol] → H+ [cytosol] + nLc5Cer [cytosol] + UDP [cytosol]
   Genes: B3GNT4

30. (No2)
   5.4616e-08 prot_O60909 [extracellular] + pmet_HMR_0875 [cytosol] → H+ [cytosol] + paragloboside [cytosol] + UDP [cytosol]
   Genes: B4GALT2

31. (No3)
   7.716e-05 prot_O60513 [extracellular] + pmet_HMR_0875 [cytosol] → H+ [cytosol] + paragloboside [cytosol] + UDP [cytosol]
   Genes: B4GALT4

32. (No4)
   5.4616e-08 prot_O60512 [extracellular] + pmet_HMR_0875 [cytosol] → H+ [cytosol] + paragloboside [cytosol] + UDP [cytosol]
   Genes: B4GALT3

33. UDP-Alpha-D-Galactose:Sphingosine 1-Beta-Galactosyltransferase, EC 2.4.1.23
   sphingosine + UDP-galactose → H+ + psychosine + UDP  (cytosol)

34. (reversible), EC 2.4.1.23
   H+ + psychosine + UDP → sphingosine + UDP-galactose  (cytosol)

Subsystem: Glycosphingolipid biosynthesis-lacto and neolacto series